Triacylglycerol Degradation TG(18:3(6Z,9Z,12Z)/18:2(9Z,12Z)/16:0) (SMP0013236, PW014100)

Organism: Arabidopsis thaliana
Category: Metabolic

Steps:
1. Water + TG(18:3(6Z,9Z,12Z)/18:2(9Z,12Z)/16:0) => Palmitic acid + Hydrogen Ion + DG(18:3(6Z,9Z,12Z)/18:2(9Z,12Z)/0:0); catalysed by triacylglycerol lipase (SDP1); EC 3.1.1.3
2. Water + DG(18:3(6Z,9Z,12Z)/18:2(9Z,12Z)/0:0) => Gamma-Linolenic acid + Hydrogen Ion + MG(0:0/18:2(9Z,12Z)/0:0); catalysed by diglyceride lipase (?); EC 3.1.1.34/3.1.1.79
3. MG(0:0/18:2(9Z,12Z)/0:0) => MG(18:2(9Z,12Z)/0:0/0:0); spontaneous
4. Water + MG(18:2(9Z,12Z)/0:0/0:0) => Glycerol + Linoleic acid + Hydrogen Ion; catalysed by acylhydrolase (DSEL); EC 3.1.1.23
5. Glycerol + Adenosine triphosphate <=> Adenosine diphosphate + Hydrogen Ion + Glycerol 3-phosphate; catalysed by glycerol kinase (NHO1); EC 2.7.1.30
6. Transport: Glycerol 3-phosphate [Cytosol] => Glycerol 3-phosphate [Mitochondrial Inner Membrane]; transporter: glycerol 3-phosphate transporter (?)
7. Glycerol 3-phosphate + an electron-transfer quinone => Glycerone phosphate + electron-transfer quinol; catalysed by glycerol-3-phosphate dehydrogenase (SDP6); EC 1.1.5.3

Linked pathways:
diacylglycerol and triacylglycerol biosynthesis via TG(18:3(6Z,9Z,12Z)/18:2(9Z,12Z)/16:0)

Proteins:
glycerol kinase (NHO1, Q9M8L4); acylhydrolase (DSEL, O49523); glycerol 3-phosphate transporter (?, Z0Z000); glycerol-3-phosphate dehydrogenase (SDP6, Q9SS48); diglyceride lipase (?, Z0Z000); triacylglycerol lipase (SDP1, Q9LZA6)

Metabolites:
Adenosine diphosphate; Adenosine triphosphate; DG(18:3(6Z,9Z,12Z)/18:2(9Z,12Z)/0:0); Gamma-Linolenic acid; Glycerol; Glycerol 3-phosphate; Glycerone phosphate; Hydrogen Ion; Linoleic acid; MG(0:0/18:2(9Z,12Z)/0:0); MG(18:2(9Z,12Z)/0:0/0:0); Palmitic acid; TG(18:3(6Z,9Z,12Z)/18:2(9Z,12Z)/16:0); Water; an electron-transfer quinone; electron-transfer quinol

Summary:
In higher plants, the primary seed storage reserve is triacylglycerol rather than carbohydrates. Thus, triacylglycerol degradation is an important pathway from which plants obtain energy for growth. First, triacylglycerol lipase, an enzyme localized to the oil body (storage vacuole) membrane, catalyzes the conversion of a triglyceride into a 1,2-diglyceride. Second, the predicted enzyme diglyceride lipase (coloured orange in the image) is theorized to catalyze the conversion of a 1,2-diglyceride iinto a 2-acylglycerol. Third, a 2-acylglycerol is spontaneously converted into a 1-monoglyceride. Fourth, acylhydrolase catalyzes the conversion of a 1-monoglyceride into glycerol. Fifth, glycerol kinase catalyzes the conversion of glycerol into glycerol 3-phosphate. Sixth, glycerol-3-phosphate dehydrogenase (coloured dark green in the image), localized to the mitochondrial inner membrane, catalyzes the conversion of glycerol 3-phosphate into glycerone phosphate.

References:
PMID 22303259, PMID 21477884, PMID 14756771, PMID 12586344